EMBL GEMs Propionibacterium freudenreichii subsp freudenreichii DSM 20271: Arginine and proline metabolism
Organism: Propionibacterium freudenreichii subsp freudenreichii DSM 20271
20 reactions and 18 genes.
The model file names no subsystems; reactions are grouped by the subsystem or pathway that their identifiers have in BiGG, VMH, KEGG or MetaCyc, so a group may be only a fragment of its pathway.

1. Acetylornithine transaminase (ACOTA), EC 2.6.1.11
   N2-Acetyl-L-ornithine + 2-Oxoglutarate <=> N-Acetyl-L-glutamate 5-semialdehyde + L-Glutamate  (cytosol)
   Genes: WP_013161264.1

2. N-acetyl-g-glutamyl-phosphate reductase (AGPR), EC 1.2.1.38
   N-Acetyl-L-glutamate 5-semialdehyde + NADP+ + Phosphate <=> N-Acetyl-L-glutamyl 5-phosphate + H+ + NADPH  (cytosol)
   Genes: WP_013161267.1

3. N-acetylornithine deacetylase (NACODA)
   N-Acetyl-L-glutamate 5-semialdehyde + H2O => Acetate + L-Glutamate 5-semialdehyde  (cytosol)

4. L-glutamate 5-semialdehyde dehydratase (spontaneous) (G5SADs)
   L-Glutamate 5-semialdehyde => 1-Pyrroline-5-carboxylate + H+ + H2O  (cytosol)
   Genes: none (spontaneous)

5. Pyrroline-5-carboxylate reductase (P5CR), EC 1.5.1.2
   1-Pyrroline-5-carboxylate + 2 H+ + NADPH => NADP+ + L-Proline  (cytosol)
   Genes: WP_044636375.1

6. Pyrroline-5-carboxylate reductase(nadh) (P5CRx), EC 1.5.99.8
   1-Pyrroline-5-carboxylate + 2 H+ + NADH => NAD+ + L-Proline  (cytosol)
   Genes: WP_044636375.1

7. N-acetylglutamate synthase (ACGS), EC 2.3.1.1
   Acetyl-CoA + L-Glutamate => N-Acetyl-L-glutamate + CoA + H+  (cytosol)
   Genes: WP_013161266.1

8. Acetylglutamate kinase (ACGK), EC 2.7.2.8
   N-Acetyl-L-glutamate + ATP => N-Acetyl-L-glutamyl 5-phosphate + ADP  (cytosol)
   Genes: WP_080516104.1

9. Glutamate 5-kinase (GLU5K), EC 2.7.2.11
   ATP + L-Glutamate => ADP + L-Glutamate 5-phosphate  (cytosol)
   Genes: WP_013160758.1

10. Glutamate-5-semialdehyde dehydrogenase (G5SD), EC 1.2.1.41
   L-Glutamate 5-phosphate + H+ + NADPH => L-Glutamate 5-semialdehyde + NADP+ + Phosphate  (cytosol)
   Genes: WP_013160760.1

11. Glutamate 5 semialdehyde dehydrogenase (G5SD2), EC 1.2.1.41
   L-Glutamate 5-phosphate + H+ + NADH => L-Glutamate 5-semialdehyde + NAD+ + Phosphate  (cytosol)
   Genes: WP_013160760.1

12. Carbamoyl-phosphate synthase (glutamine-hydrolysing) (CBPS), EC 6.3.5.5
   2 ATP + L-Glutamine + H2O + Bicarbonate => 2 ADP + Carbamoyl phosphate + L-Glutamate + 2 H+ + Phosphate  (cytosol)
   Genes: WP_036941731.1 or WP_044636140.1 or WP_044636141.1

13. Ornithine carbamoyltransferase (OCBT), EC 2.1.3.3
   Carbamoyl phosphate + Ornithine <=> L-Citrulline + H+ + Phosphate  (cytosol)
   Genes: WP_044636458.1

14. Argininosuccinate synthase (ARGSS), EC 6.3.4.5
   L-Aspartate + ATP + L-Citrulline => AMP + N(omega)-(L-Arginino)succinate + H+ + Diphosphate  (cytosol)
   Genes: WP_036943004.1

15. Argininosuccinate lyase (ARGSL), EC 4.3.2.1
   N(omega)-(L-Arginino)succinate <=> L-Arginine + Fumarate  (cytosol)
   Genes: WP_036943004.1 or WP_044636211.1

16. Putrescine Transaminase (PTRCTA), EC 2.6.1.82
   2-Oxoglutarate + Putrescine => 4-Aminobutanal + L-Glutamate  (cytosol)
   Genes: WP_044636886.1

17. Aminobutyraldehyde dehydrogenase (ABUTD), EC 1.2.1.3
   4-Aminobutanal + H2O + NAD+ => 4-Aminobutanoate + 2 H+ + NADH  (cytosol)
   Genes: WP_044635892.1

18. 4-aminobutyrate transaminase (ABTA), EC 2.6.1.19
   4-Aminobutanoate + 2-Oxoglutarate => L-Glutamate + Succinic semialdehyde  (cytosol)
   Genes: WP_013160862.1 or WP_013161771.1 or WP_044636886.1

19. Succinate-semialdehyde dehydrogenase (NAD) (SSALx), EC 1.2.1.24
   H2O + NAD+ + Succinic semialdehyde => 2 H+ + NADH + Succinate  (cytosol)
   Genes: WP_044636239.1

20. Succinate-semialdehyde dehydrogenase (NADP) (SSALy), EC 1.2.1.79
   H2O + NADP+ + Succinic semialdehyde => 2 H+ + NADPH + Succinate  (cytosol)
   Genes: WP_044636239.1

Genes: WP_013160862.1, WP_013161771.1, WP_044636886.1, WP_044635892.1, WP_080516104.1, WP_013161266.1, WP_013161264.1, WP_013161267.1, WP_036943004.1, WP_044636211.1, WP_036941731.1, WP_044636140.1, WP_044636141.1, WP_013160760.1, WP_013160758.1, WP_044636458.1, WP_044636375.1, WP_044636239.1